Urea cycle/amino group metabolism in Pseudomonas putida KT2440
Subsystem of iJN746 (SophiaSantos/DesignOptimizationMicrobialCommunities), a genome-scale metabolic model of Pseudomonas putida KT2440. It holds 11 reactions and 14 genes.

1. acetylornithine transaminase, EC 2.6.1.11
   N2-Acetyl-L-ornithine + 2-Oxoglutarate ⇌ L-Glutamate + N-Acetyl-L-glutamate 5-semialdehyde  (cytoplasm)
   Genes: PP_4481

2. N-acetyl-g-glutamyl-phosphate reductase, EC 1.2.1.38
   Nicotinamide adenine dinucleotide phosphate + Phosphate + N-Acetyl-L-glutamate 5-semialdehyde ⇌ H+ + N-Acetyl-L-glutamyl 5-phosphate + Nicotinamide adenine dinucleotide phosphate - reduced  (cytoplasm)
   Genes: PP_3633

3. glutamate 5-kinase, EC 2.7.2.11
   L-Glutamate + ATP → L-Glutamate 5-phosphate + ADP  (cytoplasm)
   Genes: PP_0691

4. N-acetylglutamate synthase, EC 2.3.1.1
   L-Glutamate + Acetyl-CoA → H+ + Coenzyme A + N-Acetyl-L-glutamate  (cytoplasm)
   Genes: PP_1346 or PP_5185

5. acetylglutamate kinase, EC 2.7.2.8
   ATP + N-Acetyl-L-glutamate → N-Acetyl-L-glutamyl 5-phosphate + ADP  (cytoplasm)
   Genes: PP_5289

6. ornithine transacetylase, EC 2.3.1.35
   L-Glutamate + N2-Acetyl-L-ornithine ⇌ Ornithine + N-Acetyl-L-glutamate  (cytoplasm)
   Genes: PP_1346

7. ornithine carbamoyltransferase, EC 2.1.3.3
   Ornithine + Carbamoyl phosphate ⇌ H+ + L-Citrulline + Phosphate  (cytoplasm)
   Genes: PP_1000 or PP_1079

8. Ornithine Decarboxylase, EC 4.1.1.17
   Ornithine + H+ → CO2 + Putrescine  (cytoplasm)
   Genes: PP_0864

9. acetylornithine deacetylase, EC 3.5.1.14, 3.5.1.16
   N2-Acetyl-L-ornithine + H2O → Ornithine + Acetate  (cytoplasm)
   Genes: PP_5186

10. agmatinase, EC 3.5.3.11
   H2O + Agmatine → Urea + Putrescine  (cytoplasm)
   Genes: PP_2196

11. urease, EC 3.5.1.5
   2 H+ + Urea + H2O → 2 Ammonium + CO2  (cytoplasm)
   Genes: PP_2843 and PP_2844 and PP_2845